L-phenylalanine degradation II (anaerobic) in an organism or community that the file does not name
Subsystem of akk_GCF_023516715.1 (Zhangjyfree/fast-mic-manuscript), a genome-scale metabolic model of an organism or community that the file does not name. It holds 13 reactions and 4 genes.

- 2-Oxoglutarate + L-Aspartate <-> Oxaloacetate + L-Glutamate in the cytosol. L-Aspartate:2-oxoglutarate aminotransferase (EC 2.6.1.1, 2.6.1.57, 2.6.1.27), encoded by NZ_JAMGSI010000001_1_1162 or NZ_JAMGSI010000001_1_394 or NZ_JAMGSI010000001_1_607.
- 2-Oxoglutarate + L-Tryptophan <-> L-Glutamate + Indolepyruvate in the cytosol. L-Tryptophan:2-oxoglutarate aminotransferase (EC 2.6.1.1, 2.6.1.57, 2.6.1.27), encoded by NZ_JAMGSI010000001_1_1162 or NZ_JAMGSI010000001_1_394 or NZ_JAMGSI010000001_1_607.
- 2-Oxoglutarate + L-Phenylalanine <-> L-Glutamate + Phenylpyruvate in the cytosol. L-Phenylalanine:2-oxoglutarate aminotransferase (EC 2.6.1.1, 2.6.1.57, 2.6.1.27), encoded by NZ_JAMGSI010000001_1_1162 or NZ_JAMGSI010000001_1_394 or NZ_JAMGSI010000001_1_607.
- 2-Oxoglutarate + L-Tyrosine <-> L-Glutamate + p-hydroxyphenylpyruvate in the cytosol. L-Tyrosine:2-oxoglutarate aminotransferase (EC 2.6.1.1, 2.6.1.57, 2.6.1.27), encoded by NZ_JAMGSI010000001_1_1162 or NZ_JAMGSI010000001_1_394 or NZ_JAMGSI010000001_1_607.
- 2-Oxoglutarate + L-Cysteine <-> L-Glutamate + Mercaptopyruvate in the cytosol. L-Cysteine:2-oxoglutarate aminotransferase (EC 2.6.1.1, 2.6.1.57, 2.6.1.27), encoded by NZ_JAMGSI010000001_1_1162 or NZ_JAMGSI010000001_1_394 or NZ_JAMGSI010000001_1_607.
- 2-Oxoglutarate + L-Cysteate <-> L-Glutamate + 3-Sulfopyruvate in the cytosol. L-Cysteate:2-oxoglutarate aminotransferase (EC 2.6.1.1, 2.6.1.57, 2.6.1.27), encoded by NZ_JAMGSI010000001_1_1162 or NZ_JAMGSI010000001_1_394 or NZ_JAMGSI010000001_1_607.
- 2-Oxoglutarate + 3-Sulfinoalanine <-> L-Glutamate + 3-Sulfinopyruvate in the cytosol. 3-Sulfino-L-alanine:2-oxoglutarate aminotransferase (EC 2.6.1.1, 2.6.1.57, 2.6.1.27), encoded by NZ_JAMGSI010000001_1_1162 or NZ_JAMGSI010000001_1_394 or NZ_JAMGSI010000001_1_607.
- 2-Oxoglutarate + 5-Hydroxy-L-tryptophan <-> L-Glutamate + 5-Hydroxyindolepyruvate in the cytosol. 5-Hydroxy-L-tryptophan:2-oxoglutarate aminotransferase (EC 2.6.1.1, 2.6.1.57, 2.6.1.27), encoded by NZ_JAMGSI010000001_1_1162 or NZ_JAMGSI010000001_1_394 or NZ_JAMGSI010000001_1_607.
- L-Glutamate + 4-methylthio 2-oxobutyrate <-> L-Methionine + 2-Oxoglutarate in the cytosol. 2-keto-4-methylthiobutyrate transamination (EC 2.6.1.1, 2.6.1.57, 2.6.1.27), encoded by NZ_JAMGSI010000001_1_1162 or NZ_JAMGSI010000001_1_394 or NZ_JAMGSI010000001_1_607.
- 2-Oxoglutarate + (2S,4R)-2-amino-4-hydroxypentanedioate <-> L-Glutamate + (2R)-2-hydroxy-4-oxopentanedioate in the cytosol. L-erythro-4-Hydroxyglutamate:2-oxoglutarate aminotransferase (EC 2.6.1.1, 2.6.1.57, 2.6.1.27), encoded by NZ_JAMGSI010000001_1_1162 or NZ_JAMGSI010000001_1_394 or NZ_JAMGSI010000001_1_607.
- H+ + Phenylpyruvate -> CO2 + alpha-Tolualdehyde in the cytosol. phenylpyruvate carboxy-lyase (phenylacetaldehyde-forming) (EC 4.1.1.43), encoded by NZ_JAMGSI010000002_1_395.
- H+ + Indolepyruvate -> CO2 + Indoleacetaldehyde in the cytosol. 3-(indol-3-yl)pyruvate carboxy-lyase [(2-indol-3-yl)acetaldehyde-forming] (EC 4.1.1.43), encoded by NZ_JAMGSI010000002_1_395.
- Oxaloacetate + Pretyrosine <-> L-Aspartate + Prephenate in the cytosol. L-arogenate:2-oxoglutarate aminotransferase (EC 2.6.1.1, 2.6.1.57, 2.6.1.27), encoded by NZ_JAMGSI010000001_1_1162 or NZ_JAMGSI010000001_1_394 or NZ_JAMGSI010000001_1_607.

Genes: NZ_JAMGSI010000001_1_1162, NZ_JAMGSI010000001_1_394, NZ_JAMGSI010000001_1_607, NZ_JAMGSI010000002_1_395